Gut microbiome atlas model msp_0350: Amino sugar and nucleotide sugar metabolism
Organism: Fournierella massiliensis (metagenomic species pangenome msp_0350)
17 reactions.
The model file names no subsystems; reactions are grouped by the subsystem or pathway that their identifiers have in BiGG, VMH, KEGG or MetaCyc, so a group may be only a fragment of its pathway.

1. Hexosaminidase (rxn00016), EC 3.2.1.52
   H2O + Chitobiose => 2 N-Acetyl-D-glucosamine  (cytosol)

2. N-Acyl-D-glucosamine 2-epimerase (rxn00897), EC 5.1.3.8
   N-Acetyl-D-glucosamine <=> N-Acetyl-D-mannosamine  (cytosol)

3. N-Acetylneuraminate pyruvate-lyase (rxn01322), EC 4.1.3.3
   Neu5Ac <=> Pyruvate + N-Acetyl-D-mannosamine  (cytosol)

4. Protein-N(pai)-phosphohistidine:sugar N(pai)-phosphotransferase (rxn06883), EC 2.7.1.69
   H+ + N-Acetyl-D-glucosamine + Protein N-pros-phosphohistidine => N-Acetyl-D-glucosamine 6-phosphate + Protein histidine  (cytosol)

5. N-Acetyl-D-glucosamine-6-phosphate amidohydrolase (rxn01484), EC 3.5.1.25
   H2O + N-Acetyl-D-glucosamine 6-phosphate => Acetate + D-Glucosamine phosphate  (cytosol)

6. D-Glucosamine-6-phosphate ketol-isomerase(deaminating) (rxn00552), EC 3.5.99.6
   H2O + D-Glucosamine phosphate <=> NH3 + D-fructose-6-phosphate  (cytosol)

7. D-Glucosamine 1-phosphate 1,6-phosphomutase (rxn01485), EC 5.4.2.10, 5.4.2.2
   D-Glucosamine1-phosphate <=> D-Glucosamine phosphate  (cytosol)

8. Protein-N(pai)-phosphohistidine:sugar N(pai)-phosphotransferase (rxn14191), EC 2.7.1.69
   N-Acetylmuramate + Protein N-pros-phosphohistidine <=> Protein histidine + MurNAc 6-phosphate  (cytosol)

9. N-acetylmuramate 6-phosphate hydrolase (rxn08044), EC 4.2.1.126
   H2O + MurNAc 6-phosphate => D-Lactate + N-Acetyl-D-glucosamine 6-phosphate  (cytosol)

10. Acetyl-CoA:D-glucosamine-1-phosphate N-acetyltransferase (rxn03638), EC 2.3.1.157, 2.3.1.4
   Acetyl-CoA + D-Glucosamine1-phosphate => CoA + H+ + N-Acetyl-D-glucosamine1-phosphate  (cytosol)

11. UTP:N-acetyl-alpha-D-glucosamine-1-phosphate uridylyltransferase (rxn00293), EC 2.7.7.23
   UTP + N-Acetyl-D-glucosamine1-phosphate <=> PPi + UDP-N-acetylglucosamine  (cytosol)

12. UDP-N-acetyl-D-glucosamine 2-epimerase (rxn00297), EC 5.1.3.14
   UDP-N-acetylglucosamine <=> UDP-N-acetyl-D-mannosamine  (cytosol)

13. rxn01953, EC 3.1.4.-, 5.1.3.14
   H2O + UDP-N-acetyl-D-mannosamine => UDP + N-Acetyl-D-mannosamine  (cytosol)

14. Phosphoenolpyruvate:UDP-N-acetyl-D-glucosamine (rxn00461), EC 2.5.1.7
   UDP-N-acetylglucosamine + Phosphoenolpyruvate <=> Phosphate + H+ + UDP-N-acetylglucosamine enolpyruvate  (cytosol)

15. UDP-N-acetylmuramate:NADP+ oxidoreductase (rxn02284), EC 1.1.1.158
   NADH + H+ + UDP-N-acetylglucosamine enolpyruvate => NAD + UDP-MurNAc  (cytosol)

16. UDP-N-acetylmuramate:NADP+ oxidoreductase (rxn02285), EC 1.1.1.158
   NADPH + H+ + UDP-N-acetylglucosamine enolpyruvate => NADP + UDP-MurNAc  (cytosol)

17. rxn07476, EC 2.7.8.-
   Undecaprenylphosphate + UDP-L-Ara4FN <=> UDP + Undecaprenyl phosphate alpha-L-Ara4FN  (cytosol)